One subsystem of Path2Models BMID000000142628, a genome-scale metabolic model of Helicobacter pylori 83: 16 reactions and 11 genes.
The model assigns no subsystems; reactions are grouped by the KEGG pathway of their KEGG reaction, so a group may be only a fragment of its pathway. Arrows are two-way because the pipeline did not curate directions.

1. Acetyl-CoA:acetyl-CoA C-acetyltransferase, EC 2.3.1.16, 2.3.1.9
   CoA + acetoacetyl-CoA(4-) <-> 2 acetyl-CoA(4-)  (intracellular)
   Genes: HMPREF0462_0751
   KEGG R00238

2. 1-Deoxy-D-xylulose-5-phosphate pyruvate-lyase (carboxylating), EC 2.2.1.7
   H(+) + pyruvate + D-glyceraldehyde 3-phosphate <-> CO(2) + 1-deoxy-D-xylulose 5-phosphate(2-)  (intracellular)
   Genes: HMPREF0462_0410
   KEGG R05636

3. 1-Deoxy-D-xylulose-5-phosphate isomeroreductase, EC 1.1.1.267
   H(+) + NADPH + 1-deoxy-D-xylulose 5-phosphate(2-) <-> 2-C-methyl-D-erythritol 4-phosphate(2-) + NADP(+)  (intracellular)
   Genes: HMPREF0462_0271
   KEGG R05688

4. CTP: 2-C-Methyl-D-erythritol 4-phosphate cytidylyltransferase, EC 2.7.7.60
   H(+) + diphosphate(3-) + 4-CDP-2-C-methyl-D-erythritol(2-) <-> H(+) + 2-C-methyl-D-erythritol 4-phosphate(2-) + CTP(3-)  (intracellular)
   Genes: HMPREF0462_0488
   KEGG R05633

5. dimethyallyl diphosphate:NADP+ oxidoreductase, EC 1.17.1.2
   Dimethylallyl diphosphate + H2O + NADP(+) <-> H(+) + NADPH + 1-hydroxy-2-methyl-2-(E)-butenyl 4-diphosphate  (intracellular)
   Genes: HMPREF0462_1068
   KEGG R07219

6. (E)-4-hydroxy-3-methylbut-2-en-1-yl-diphosphate:oxidized ferredoxin oxidoreductase (hydrating), EC 1.17.7.1
   H(+) + 2-C-methyl-D-erythritol 2,4-cyclic diphosphate(2-) + 2 reduced ferredoxin <-> 2 oxidized ferredoxin + H2O + 1-hydroxy-2-methyl-2-(E)-butenyl 4-diphosphate  (intracellular)
   Genes: HMPREF0462_0786
   KEGG R08689

7. R08210, EC 1.17.1.2
   Dimethylallyl diphosphate + H2O + NAD(+) <-> H(+) + NADH(2-) + 1-hydroxy-2-methyl-2-(E)-butenyl 4-diphosphate  (intracellular)
   Genes: HMPREF0462_1068
   KEGG R08210

8. isopentenyl-diphosphate:NAD(P)+ oxidoreductase, EC 1.17.1.2
   H2O + NADP(+) + Isopentenyl diphosphate <-> H(+) + NADPH + 1-hydroxy-2-methyl-2-(E)-butenyl 4-diphosphate  (intracellular)
   Genes: HMPREF0462_1068
   KEGG R05884

9. isopentenyl-diphosphate:NAD+ oxidoreductase, EC 1.17.1.2
   H2O + NAD(+) + Isopentenyl diphosphate <-> H(+) + NADH(2-) + 1-hydroxy-2-methyl-2-(E)-butenyl 4-diphosphate  (intracellular)
   Genes: HMPREF0462_1068
   KEGG R08209

10. ATP:4-(Cytidine 5'-diphospho)-2-C-methyl-D-erythritol 2-phosphotransferase, EC 2.7.1.148
   H(+) + 4-CDP-2-C-methyl-D-erythritol 2-phosphate + ADP <-> 4-CDP-2-C-methyl-D-erythritol(2-) + ATP  (intracellular)
   Genes: HMPREF0462_1423
   KEGG R05634

11. 2-Phospho-4-(cytidine 5'-diphospho)-2-C-methyl-D-erythritol CMP-lyase (cyclizing), EC 4.6.1.12
   4-CDP-2-C-methyl-D-erythritol 2-phosphate <-> 2-C-methyl-D-erythritol 2,4-cyclic diphosphate(2-) + CMP  (intracellular)
   Genes: HMPREF0462_0488
   KEGG R05637

12. GPPSYN-RXN, EC 2.5.1.1, 2.5.1.10, 2.5.1.29
   Dimethylallyl diphosphate + Isopentenyl diphosphate <-> Geranyl diphosphate + diphosphate(3-)  (intracellular)
   Genes: HMPREF0462_0981
   KEGG R01658

13. Geranyl-diphosphate:isopentenyl-diphosphate geranyltrans-transferase, EC 2.5.1.1, 2.5.1.10, 2.5.1.29
   Geranyl diphosphate + Isopentenyl diphosphate <-> diphosphate(3-) + Farnesyl diphosphate  (intracellular)
   Genes: HMPREF0462_0981
   KEGG R02003

14. (2E,6E)-farnesyl-diphosphate:isopentenyl-diphosphate cistransferase (adding 8 isopentenyl units), EC 2.5.1.31
   Farnesyl diphosphate + 8 Isopentenyl diphosphate <-> 8 diphosphate(3-) + Undecaprenyl diphosphate  (intracellular)
   Genes: HMPREF0462_1235
   KEGG R06447

15. (2E,6E)-farnesyl-diphosphate:isopentenyl-diphosphate farnesyltranstransferase (adding 5 isopentenyl units), EC 2.5.1.90
   Farnesyl diphosphate + 5 Isopentenyl diphosphate <-> 5 diphosphate(3-) + all-trans-Octaprenyl diphosphate  (intracellular)
   Genes: HMPREF0462_0294
   KEGG R09248

16. CAAX protease, EC 3.4.22.-, 3.4.24.84
   H2O + S-Farnesyl protein <-> a peptide + Protein C-terminal S-farnesyl-L-cysteine  (intracellular)
   Genes: HMPREF0462_1086
   KEGG R09845

Subsystem: Terpenoid backbone biosynthesis